One subsystem of KBase model GCF_000236405.1, a genome-scale metabolic model of Blattabacterium sp. (Cryptocercus punctulatus) str. Cpu: 4 reactions and 5 genes.
The model file names no subsystems; reactions are grouped by the subsystem or pathway that their identifiers have in BiGG, VMH, KEGG or MetaCyc, so a group may be only a fragment of its pathway.

1. D-Ribulose-5-phosphate 3-epimerase, EC 5.1.3.1
   D-Ribulose5-phosphate <=> D-Xylulose5-phosphate  (cytosol)
   Genes: BLBCPU_RS01625
   KEGG R01529

2. Sedoheptulose-7-phosphate:D-glyceraldehyde-3-phosphate glycolaldehyde transferase, EC 2.2.1.1
   Glyceraldehyde3-phosphate + Sedoheptulose7-phosphate <=> ribose-5-phosphate + D-Xylulose5-phosphate  (cytosol)
   Genes: BLBCPU_RS01895 or BLBCPU_RS01890
   KEGG R01641

3. ATP:D-ribose-5-phosphate diphosphotransferase, EC 2.7.6.1
   ATP + ribose-5-phosphate <=> AMP + H+ + PRPP  (cytosol)
   Genes: BLBCPU_RS02320
   KEGG R01049

4. sedoheptulose-7-phosphate:D-glyceraldehyde-3-phosphate glyceronetransferase, EC 2.2.1.2
   Glyceraldehyde3-phosphate + Sedoheptulose7-phosphate <=> D-fructose-6-phosphate + D-Erythrose4-phosphate  (cytosol)
   Genes: BLBCPU_RS01010
   KEGG R08575

Genes: BLBCPU_RS01625, BLBCPU_RS01010, BLBCPU_RS02320, BLBCPU_RS01895, BLBCPU_RS01890

Subsystem: Pentose phosphate pathway